Vibrio natriegens (jmcamza/biotech-strains-gems): Nitrogen metabolism
Organism: Vibrio natriegens
11 reactions and 18 genes.
The model file names no subsystems; reactions are grouped by the subsystem or pathway that their identifiers have in BiGG, VMH, KEGG or MetaCyc, so a group may be only a fragment of its pathway.

reaction | equation | compartment | EC | gene rule | PMID
42A12BOOXpp: 4-(2-Aminoethyl)-1,2-benzenediol:oxygen oxidoreductase(deaminating)(flavin-containing) | Dopamine + H2O + O2 => 3,4-Dihydroxyphenylacetaldehyde + Hydrogen peroxide + Ammonium | periplasm | 1.4.99.4 | - | -
ALLTN: Allantoinase | Allantoin + H2O => Allantoate + H+ | cytosol | 3.5.2.5 | WP_065299612.1 | -
GLYCL_2: GLYCL 2 | CO2 + 5,10-Methylenetetrahydrofolate + NADH + Ammonium => Glycine + NAD+ + 5,6,7,8-Tetrahydrofolate | cytosol | 2.1.2.10 | WP_020334943.1 | -
N2OR: Nitrous oxide reductase (nadh) | H+ + Nitrous oxide + NADH => H2O + NAD+ + Nitrogen | cytosol | 1.7.99.6 | WP_065302210.1 | -
NIT1b: Nitrogenase | 16 ATP + 16 H2O + 4 Ferredoxin (reduced form 4:2) + Nitrogen => 16 ADP + 6 H+ + H2 + 2 Ammonium + 16 Phosphate + 4 Ferredoxin (oxidized form 4:2) | cytosol | - | WP_014234003.1 and WP_014234010.1 and WP_020333808.1 and WP_020333811.1 and WP_020333833.1 and WP_065303473.1 and WP_065303475.1 | -
NO3R1bpp: Nitrate reductase (Ubiquinol-8) | Ubiquinol-8 [cytosol] + Nitrate [periplasm] => Ubiquinone-8 [cytosol] + H2O [periplasm] + Nitrite [periplasm] | several | - | (WP_014233790.1 and WP_014233791.1 and WP_065303352.1) or (WP_014233790.1 and WP_014233791.1 and WP_014234929.1 and WP_065303352.1 and WP_065303961.1) | -
NO3R2bpp: Nitrate reductase (Menaquinol-8) (periplasm) | Menaquinol 8 [cytosol] + Nitrate [periplasm] => Menaquinone 8 [cytosol] + H2O [periplasm] + Nitrite [periplasm] | several | 1.7.99.4 | WP_014233790.1 and WP_014233791.1 and WP_065303352.1 | -
NODOx: Nitric oxide dioxygenase | NADH + 2 Nitric oxide + 2 O2 => H+ + NAD+ + 2 Nitrate | cytosol | 1.14.12.17 | WP_065302959.1 | -
NAR_syn: Ferredoxin-nitrate reductase | 2 H+ + Nitrate + 2 Reduced ferredoxin => H2O + Nitrite + 2 Oxidized ferredoxin | cytosol | 1.7.7.2 | WP_065303472.1 | -
NODOy: Nitric oxide dioxygenase | NADPH + 2 Nitric oxide + 2 O2 => H+ + NADP+ + 2 Nitrate | cytosol | 1.14.12.17 | WP_065302959.1 | -
UGLYCH: Ureidoglycolate hydrolase | 2 H+ + H2O + (-)-Ureidoglycolate => CO2 + Glyoxylate + 2 Ammonium | cytosol | 3.5.3.19 | WP_065302551.1 | -